Pentose phosphate pathway in Lachnospiraceae bacterium UBA7096 (metagenomic species pangenome msp_0745)
Subsystem of Gut microbiome atlas model msp_0745, a genome-scale metabolic model of Lachnospiraceae bacterium UBA7096 (metagenomic species pangenome msp_0745). It holds 14 reactions.
The model file names no subsystems; reactions are grouped by the subsystem or pathway that their identifiers have in BiGG, VMH, KEGG or MetaCyc, so a group may be only a fragment of its pathway.

reaction | equation | compartment | EC | gene rule | PMID
ATP:D-ribose 5-phosphotransferase | ATP + D-Ribose -> ADP + ribose-5-phosphate | cytosol | 2.7.1.15 | - | -
ATP:D-ribose-5-phosphate pyrophosphotransferase | ATP + ribose-5-phosphate -> AMP + PRPP | cytosol | 2.7.6.1 | - | -
D-Ribose-5-phosphate ketol-isomerase | ribose-5-phosphate <-> D-Ribulose5-phosphate | cytosol | 5.3.1.6 | - | -
D-Ribulose-5-phosphate 3-epimerase | D-Ribulose5-phosphate <-> D-Xylulose5-phosphate | cytosol | 5.1.3.1 | - | -
D-Ribose 1,5-phosphomutase | Ribose 1-phosphate <-> ribose-5-phosphate | cytosol | 5.4.2.2, 5.4.2.7 | - | -
ATP:D-Gluconate 6-phosphotransferase | ATP + GLCN -> ADP + 6-Phospho-D-gluconate | cytosol | 2.7.1.12 | - | -
6-Phospho-D-glucono-1,5-lactone lactonohydrolase | H2O + 6-phospho-D-glucono-1-5-lactone -> H+ + 6-Phospho-D-gluconate | cytosol | 3.1.1.31 | - | -
2-Deoxy-D-ribose 1-phosphate 1,5-phosphomutase | deoxyribose-1-phosphate <-> deoxyribose-5-phosphate | cytosol | 5.4.2.7 | - | -
2-Deoxy-D-ribose-5-phosphate acetaldehyde-lyase | deoxyribose-5-phosphate <-> Acetaldehyde + Glyceraldehyde3-phosphate | cytosol | 4.1.2.4 | - | -
Sedoheptulose-7-phosphate:D-glyceraldehyde-3-phosphate | Glyceraldehyde3-phosphate + Sedoheptulose7-phosphate -> ribose-5-phosphate + D-Xylulose5-phosphate | cytosol | 2.2.1.1 | - | -
Sedoheptulose-7-phosphate:D-glyceraldehyde-3-phosphate | Glyceraldehyde3-phosphate + Sedoheptulose7-phosphate <-> D-fructose-6-phosphate + D-Erythrose4-phosphate | cytosol | 2.2.1.2 | - | -
Deoxyribokinase | ADP + deoxyribose-5-phosphate <-> ATP + Thyminose | cytosol | 2.7.1.15 | - | -
glyceraldehyde ferredoxin oxidoreductase | H2O + D-Glyceraldehyde + Oxidizedferredoxin <-> H+ + Glycerate + Reducedferredoxin | cytosol | 1.2.7.5 | - | -
glycerate kinase | ATP + Glycerate -> ADP + 2-Phospho-D-glycerate | cytosol | 2.7.1.31 | - | -